A KEGG organism pathway
Organism: Wigglesworthia glossinidia endosymbiont of Glossina brevipalpis (Prokaryotes > Bacteria > Enterobacteria > Wigglesworthia)
Projected from a reference pathway through KEGG orthologs, so not all of it need apply to this organism.

## Reactions
* D-Glucose 1-phosphate <=> UDP-glucose. UTP + D-Glucose 1-phosphate <=> Diphosphate + UDP-glucose (R00289, EC 2.7.7.9). Catalysed by UTP--glucose-1-phosphate uridylyltransferase: galU.
* D-Glucose 1-phosphate <=> alpha-D-Glucose 6-phosphate (R00959, EC 5.4.2.2). Catalysed by phosphoglucomutase: pgm.

Name of this pathway: Galactose metabolism - Wigglesworthia glossinidia endosymbiont of Glossina brevipalpis
KEGG pathway wbr00052
Class: Metabolism > Carbohydrate metabolism
